De Novo Triacylglycerol Biosynthesis TG(14:0/20:4(8Z,11Z,14Z,17Z)/15:0) (SMP0151339)

Organism: Bos taurus
Category: Metabolite Pathway / Metabolic
Propagated by homology from SMP0016816

Reactions among these elements
1. Dihydroxyacetone phosphate + NADH => Glycerol 3-phosphate + NAD; catalysed by Glycerol-3-phosphate dehydrogenase [NAD(+)], cytoplasmic (GPD1)
2. Tetradecanoyl-CoA  + Glycerol 3-phosphate => Coenzyme A + LysoPA(14:0/0:0); catalysed by Glycerol-3-phosphate acyltransferase (GNPAT), glycerol-3-phosphate acyltransferase
3. LysoPA(14:0/0:0) + Eicosatetraenoyl-CoA => Coenzyme A + PA(14:0/20:4(8Z,11Z,14Z,17Z)); catalysed by 1-Acyl-sn-glycerol-3-phosphate acyltransferase (AGPAT1)
4. PA(14:0/20:4(8Z,11Z,14Z,17Z)) + Water => DG(14:0/20:4(8Z,11Z,14Z,17Z)/0:0) + Phosphate; catalysed by Phosphatidate phosphatase
5. DG(14:0/20:4(8Z,11Z,14Z,17Z)/0:0) + Pentadecanoyl-CoA => TG(14:0/20:4(8Z,11Z,14Z,17Z)/15:0) + Coenzyme A; catalysed by Diacylglycerol O-acyltransferase

Proteins
Glycerol-3-phosphate dehydrogenase [NAD(+)], cytoplasmic (GPD1, Q5EA88)

Metabolites
Coenzyme A; DG(14:0/20:4(8Z,11Z,14Z,17Z)/0:0); Dihydroxyacetone phosphate; Eicosatetraenoyl-CoA; Glycerol 3-phosphate; Hydrogen Ion; LysoPA(14:0/0:0); NAD; NADH; PA(14:0/20:4(8Z,11Z,14Z,17Z)); Pentadecanoyl-CoA; Phosphate; Tetradecanoyl-CoA ; TG(14:0/20:4(8Z,11Z,14Z,17Z)/15:0); Water

Summary
A triglyceride (TG, triacylglycerol, TAG, or triacylglyceride) is an ester derived from glycerol and three fatty acids. Triglycerides are the main constituents of body fat in humans and other animals, as well as vegetable fat. They are also present in the blood to enable the bidirectional transference of adipose fat and blood glucose from the liver, and are a major component of human skin oils. (Wikipedia) De novo biosynthesis of triglycerides is also known as the phosphatidic acid pathway, and it is mainly associated with the liver and adipose tissue. All membrane-localized enzymes are coloured dark green in the image. First, dihydroxyacetone phosphate (or glycerone phosphate) from glycolysis is used by the cytosolic enzyme glycerol-3-phosphate dehydrogenase [NAD(+)] to synthesize sn-glycerol 3-phosphate. Second, the mitochondrial outer membrane enzyme glycerol-3-phosphate acyltransferase esterifies an acyl-group to the sn-1 position of sn-glycerol 3-phosphate to form 1-acyl-sn-glycerol 3-phosphate (lysophosphatidic acid or LPA). The next three steps are localized to the endoplasmic reticulum membrane. The enzyme 1-acyl-sn-glycerol-3-phosphate acyltransferase converts LPA into phosphatidic acid (1,2-diacyl-sn-glycerol 3-phosphate) by esterifying an acyl-group to the sn-2 position of the glycerol backbone. Next, magnesium-dependent phosphatidate phosphatase catalyzes the conversion of phosphatidic acid into diacylglycerol. Last, the enzyme diacylglycerol O-acyltransferase synthesizes triacylglycerol from diacylglycerol and a fatty acyl-CoA.

References
PMID 16305752, PMID 16276094, PMID 11860120, PMID 19393038, PMID 11827942, PMID 12077321